A KEGG organism pathway
Organism: Pseudomonas aeruginosa PAO1-VE2 (Prokaryotes > Bacteria > other Gammaproteobacteria > Pseudomonas) (part 3 of 3)
Derived from the reference map by orthology, which does not show that the pathway is active here.

Further reactions
(R)-Lactate <=> Pyruvate. (R)-Lactate + NAD+ <=> Pyruvate + NADH + H+ (R00704, EC 1.1.1.28). Catalysed by D-lactate dehydrogenase: N296_959.
Ethanol <=> Acetaldehyde. Ethanol + NADP+ <=> Acetaldehyde + NADPH + H+ (R00746, EC 1.1.1.2). Catalysed by alcohol dehydrogenase (NADP+): N296_2348.
Ethanol <=> Acetaldehyde. Ethanol + NAD+ <=> Acetaldehyde + NADH + H+ (R00754, EC 1.1.1.1). Catalysed by S-(hydroxymethyl)glutathione dehydrogenase / alcohol dehydrogenase: N296_3753; alcohol dehydrogenase, propanol-preferring: N296_5613; alcohol / (R,R)-butanediol / aldehyde dehydrogenase: N296_2185.
D-Fructose 1-phosphate <=> Glycerone phosphate. D-Fructose 1-phosphate <=> Glycerone phosphate + D-Glyceraldehyde (R02568, EC 4.1.2.13). Catalysed by fructose-bisphosphate aldolase, class II: fba.
beta-D-Glucose <=> beta-D-Glucose 6-phosphate. ATP + beta-D-Glucose <=> ADP + beta-D-Glucose 6-phosphate (R01600, EC 2.7.1.2). Catalysed by glucokinase: glk (N296_3304).
alpha-D-Glucose <=> alpha-D-Glucose 6-phosphate. ATP + alpha-D-Glucose <=> ADP + alpha-D-Glucose 6-phosphate (R01786, EC 2.7.1.2). Catalysed by glucokinase: glk.
D-Glucose 1-phosphate <=> alpha-D-Glucose 6-phosphate (R00959, EC 5.4.2.2). Catalysed by phosphomannomutase / phosphoglucomutase: algC (N296_5502).
Butanoyl-CoA <=> Crotonoyl-CoA. Butanoyl-CoA + NAD+ <=> Crotonoyl-CoA + NADH + H+ (R01171, EC 1.3.1.44). Catalysed by enoyl-[acyl-carrier protein] reductase / trans-2-enoyl-CoA reductase (NAD+): N296_3055.
Butanoyl-CoA <=> Crotonoyl-CoA. Butanoyl-CoA + FAD <=> FADH2 + Crotonoyl-CoA (R01175, EC 1.3.8.1). Catalysed by butyryl-CoA dehydrogenase: N296_2625.
Benzoyl phosphate <=> Benzoate. Benzoyl phosphate + H2O <=> Benzoate + Orthophosphate (R01421, EC 3.6.1.7). Catalysed by acylphosphatase: N296_988.
Pyridoxamine <=> Pyridoxal. Pyridoxamine + H2O + Oxygen <=> Pyridoxal + Ammonia + Hydrogen peroxide (R01710, EC 1.4.3.5). Catalysed by pyridoxamine 5'-phosphate oxidase: pdxH (N296_1085).
Pyridoxine <=> Pyridoxal. Pyridoxine + Oxygen <=> Pyridoxal + Hydrogen peroxide (R01711, EC 1.4.3.5). Catalysed by pyridoxamine 5'-phosphate oxidase: pdxH.
L-Homoserine <=> O-Phospho-L-homoserine. ATP + L-Homoserine <=> ADP + O-Phospho-L-homoserine (R01771, EC 2.7.1.39). Catalysed by phosphoserine / homoserine phosphotransferase: thrH; homoserine kinase type II: thrB (N296_5682).
O-Phospho-L-homoserine <=> L-Threonine. O-Phospho-L-homoserine + H2O <=> L-Threonine + Orthophosphate (R01466, EC 4.2.3.1). Catalysed by threonine synthase: thrC (N296_3859).
L-Threonine <=> Glycine. L-Threonine <=> Glycine + Acetaldehyde (R00751, EC 4.1.2.48). Catalysed by threonine aldolase: ltaE (N296_5599), N296_930.
L-Homoserine <=> L-Aspartate 4-semialdehyde. L-Homoserine + NAD+ <=> L-Aspartate 4-semialdehyde + NADH + H+ (R01773, EC 1.1.1.3). Catalysed by homoserine dehydrogenase: N296_3860.
L-Homoserine <=> L-Aspartate 4-semialdehyde. L-Homoserine + NADP+ <=> L-Aspartate 4-semialdehyde + NADPH + H+ (R01775, EC 1.1.1.3). Catalysed by homoserine dehydrogenase: N296_3860.
L-Homoserine <=> O-Succinyl-L-homoserine. Succinyl-CoA + L-Homoserine <=> CoA + O-Succinyl-L-homoserine (R01777, EC 2.3.1.46). Catalysed by homoserine O-acetyltransferase/O-succinyltransferase: metX (N296_400).
4-Hydroxyphenylacetate <=> 3,4-Dihydroxyphenylacetate. 4-Hydroxyphenylacetate + Oxygen + NADH + H+ <=> 3,4-Dihydroxyphenylacetate + NAD+ + H2O (R02698, EC 1.14.14.9). Catalysed by 4-hydroxyphenylacetate 3-monooxygenase: hpaB (N296_4221); flavin reductase (NADH): hpaC (N296_4222).
N-Succinyl-LL-2,6-diaminoheptanedioate <=> LL-2,6-Diaminoheptanedioate. N-Succinyl-LL-2,6-diaminoheptanedioate + H2O <=> Succinate + LL-2,6-Diaminoheptanedioate (R02734, EC 3.5.1.18). Catalysed by succinyl-diaminopimelate desuccinylase: dapE (N296_1200).
LL-2,6-Diaminoheptanedioate <=> meso-2,6-Diaminoheptanedioate (R02735, EC 5.1.1.7). Catalysed by diaminopimelate epimerase: dapF (N296_5458).
meso-2,6-Diaminoheptanedioate <=> L-Lysine. meso-2,6-Diaminoheptanedioate <=> L-Lysine + CO2 (R00451, EC 4.1.1.20). Catalysed by diaminopimelate decarboxylase: lysA (N296_5457).
Vanillate <=> 3,4-Dihydroxybenzoate. Vanillate + Oxygen + NADH + H+ <=> 3,4-Dihydroxybenzoate + NAD+ + H2O + Formaldehyde (R05274, EC 1.14.13.82). Catalysed by vanillate monooxygenase: N296_5074; vanillate monooxygenase ferredoxin subunit: N296_5076.
L-Fuculose 1-phosphate <=> (S)-Lactaldehyde + Glycerone phosphate. L-Fuculose 1-phosphate <=> Glycerone phosphate + (S)-Lactaldehyde (R02262, EC 4.1.2.17). Catalysed by L-fuculose-phosphate aldolase: N296_230.
D-Fructose <=> D-Fructose 1-phosphate. Protein N(pi)-phospho-L-histidine + D-Fructose <=> Protein histidine + D-Fructose 1-phosphate (R03232, EC 2.7.1.202). Catalysed by fructose PTS system EIIBC or EIIC component: N296_3683.
2-Carboxy-2,5-dihydro-5-oxofuran-2-acetate <=> 3-Carboxy-cis,cis-muconate (R03307, EC 5.5.1.2). Catalysed by 3-carboxy-cis,cis-muconate cycloisomerase: pcaB (N296_236).
2-Carboxy-2,5-dihydro-5-oxofuran-2-acetate <=> 2-Oxo-2,3-dihydrofuran-5-acetate. 2-Carboxy-2,5-dihydro-5-oxofuran-2-acetate <=> 2-Oxo-2,3-dihydrofuran-5-acetate + CO2 (R03470, EC 4.1.1.44). Catalysed by 4-carboxymuconolactone decarboxylase: pcaC (N296_238), N296_4632.
Geranoyl-CoA <=> 3-(4-Methylpent-3-en-1-yl)pent-2-enedioyl-CoA. ATP + Geranoyl-CoA + HCO3- <=> ADP + Orthophosphate + 3-(4-Methylpent-3-en-1-yl)pent-2-enedioyl-CoA (R03494, EC 6.4.1.5). Catalysed by geranyl-CoA carboxylase alpha subunit: N296_2994; geranyl-CoA carboxylase beta subunit: N296_2991.
3-(4-Methylpent-3-en-1-yl)pent-2-enedioyl-CoA <=> 3-Hydroxy-3-(4-methylpent-3-en-1-yl)glutaryl-CoA. 3-Hydroxy-3-(4-methylpent-3-en-1-yl)glutaryl-CoA <=> 3-(4-Methylpent-3-en-1-yl)pent-2-enedioyl-CoA + H2O (R03493, EC 4.2.1.57). Catalysed by isohexenylglutaconyl-CoA hydratase: N296_2993.
3-Hydroxy-3-(4-methylpent-3-en-1-yl)glutaryl-CoA <=> 7-Methyl-3-oxo-6-octenoyl-CoA. 3-Hydroxy-3-(4-methylpent-3-en-1-yl)glutaryl-CoA <=> 7-Methyl-3-oxo-6-octenoyl-CoA + Acetate (R08090, EC 4.1.3.4). Catalysed by hydroxymethylglutaryl-CoA lyase: N296_2074.
7-Methyl-3-oxo-6-octenoyl-CoA <=> 5-Methylhex-4-enoyl-CoA + Acetyl-CoA. 7-Methyl-3-oxo-6-octenoyl-CoA + CoA <=> 5-Methylhex-4-enoyl-CoA + Acetyl-CoA (R08091, EC 2.3.1.16). Catalysed by acetyl-CoA acyltransferase: N296_3044, fadA, N296_3577.
(2E)-5-Methylhexa-2,4-dienoyl-CoA <=> 3-Hydroxy-5-methylhex-4-enoyl-CoA. (2E)-5-Methylhexa-2,4-dienoyl-CoA + H2O <=> 3-Hydroxy-5-methylhex-4-enoyl-CoA (R08093, EC 4.2.1.17). Catalysed by enoyl-CoA hydratase: N296_1674, N296_3715; 3-hydroxyacyl-CoA dehydrogenase / enoyl-CoA hydratase / 3-hydroxybutyryl-CoA epimerase: N296_1785; 3-hydroxyacyl-CoA dehydrogenase / enoyl-CoA hydratase / 3-hydroxybutyryl-CoA epimerase / enoyl-CoA isomerase: fadB.
3-Hydroxy-5-methylhex-4-enoyl-CoA <=> 5-Methyl-3-oxo-4-hexenoyl-CoA. 3-Hydroxy-5-methylhex-4-enoyl-CoA + NAD+ <=> 5-Methyl-3-oxo-4-hexenoyl-CoA + NADH + H+ (R08094, EC 1.1.1.35). Catalysed by 3-hydroxyacyl-CoA dehydrogenase / enoyl-CoA hydratase / 3-hydroxybutyryl-CoA epimerase: N296_1785; 3-hydroxyacyl-CoA dehydrogenase / enoyl-CoA hydratase / 3-hydroxybutyryl-CoA epimerase / enoyl-CoA isomerase: fadB.
5-Methyl-3-oxo-4-hexenoyl-CoA <=> 3-Methylcrotonyl-CoA. 5-Methyl-3-oxo-4-hexenoyl-CoA + CoA <=> 3-Methylcrotonyl-CoA + Acetyl-CoA (R08095, EC 2.3.1.16). Catalysed by acetyl-CoA acyltransferase: N296_3044, fadA, N296_3577.
4-Hydroxyphenylglyoxylate <=> 4-Hydroxybenzaldehyde. 4-Hydroxyphenylglyoxylate <=> 4-Hydroxybenzaldehyde + CO2 (R02672, EC 4.1.1.7). Catalysed by benzoylformate decarboxylase: mdlC (N296_5071).
Chloranil <=> Tetrachlorohydroquinone. Tetrachlorohydroquinone + NAD+ <=> Chloranil + NADH + H+ (R11585, EC 1.1.1.404). Catalysed by tetrachlorobenzoquinone reductase: N296_3621.
2-Aminoethylphosphonate <=> Phosphonoacetaldehyde. 2-Aminoethylphosphonate + Pyruvate <=> Phosphonoacetaldehyde + L-Alanine (R04152, EC 2.6.1.37). Catalysed by 2-aminoethylphosphonate-pyruvate transaminase: phnW (N296_1350).
O-Phospho-L-serine <=> 3-Phosphonooxypyruvate. O-Phospho-L-serine + 2-Oxoglutarate <=> 3-Phosphonooxypyruvate + L-Glutamate (R04173, EC 2.6.1.52). Catalysed by phosphoserine aminotransferase: serC (N296_3278).
2,3,4,5-Tetrahydrodipicolinate <=> (2S,4S)-4-Hydroxy-2,3,4,5-tetrahydrodipicolinate. 2,3,4,5-Tetrahydrodipicolinate + NAD+ + H2O <=> (2S,4S)-4-Hydroxy-2,3,4,5-tetrahydrodipicolinate + NADH + H+ (R04198, EC 1.17.1.8). Catalysed by 4-hydroxy-tetrahydrodipicolinate reductase: dapB (N296_4924).
2,3,4,5-Tetrahydrodipicolinate <=> (2S,4S)-4-Hydroxy-2,3,4,5-tetrahydrodipicolinate. 2,3,4,5-Tetrahydrodipicolinate + NADP+ + H2O <=> (2S,4S)-4-Hydroxy-2,3,4,5-tetrahydrodipicolinate + NADPH + H+ (R04199, EC 1.17.1.8). Catalysed by 4-hydroxy-tetrahydrodipicolinate reductase: dapB.
3-Chloro-cis,cis-muconate <=> Protoanemonin. 3-Chloro-cis,cis-muconate <=> Protoanemonin + Hydrochloric acid + CO2 (R05390, EC 5.5.1.1). Catalysed by muconate cycloisomerase: catB.
Protoanemonin <=> cis-Acetylacrylate. Protoanemonin + H2O <=> cis-Acetylacrylate (R05510, EC 3.1.1.45). Catalysed by carboxymethylenebutenolidase: N296_2763.
2,3,4,5-Tetrahydrodipicolinate <=> N-Succinyl-2-L-amino-6-oxoheptanedioate. Succinyl-CoA + 2,3,4,5-Tetrahydrodipicolinate + H2O <=> CoA + N-Succinyl-2-L-amino-6-oxoheptanedioate (R04365, EC 2.3.1.117). Catalysed by 2,3,4,5-tetrahydropyridine-2,6-dicarboxylate N-succinyltransferase: dapD (N296_3790).
N-Succinyl-LL-2,6-diaminoheptanedioate <=> N-Succinyl-2-L-amino-6-oxoheptanedioate. N-Succinyl-LL-2,6-diaminoheptanedioate + 2-Oxoglutarate <=> N-Succinyl-2-L-amino-6-oxoheptanedioate + L-Glutamate (R04475, EC 2.6.1.17). Catalysed by acetylornithine/N-succinyldiaminopimelate aminotransferase: N296_543; N-succinyldiaminopimelate aminotransferase: dapC (N296_3783).
cis-4-Carboxymethylenebut-2-en-4-olide <=> 2-Maleylacetate. cis-4-Carboxymethylenebut-2-en-4-olide + H2O <=> 2-Maleylacetate (R03893, EC 3.1.1.45). Catalysed by carboxymethylenebutenolidase: N296_2763.
Ethanol <=> Acetaldehyde. Ethanol + 2 Ferricytochrome c <=> 2 Ferrocytochrome c + Acetaldehyde + 2 H+ (R05198, EC 1.1.2.8). Catalysed by alcohol dehydrogenase (cytochrome c): exaA (N296_2045).
2-Chloroethanol <=> Chloroacetaldehyde. 2-Chloroethanol + 2 Ferricytochrome c <=> Chloroacetaldehyde + 2 Ferrocytochrome c + 2 H+ (R05285, EC 1.1.2.8). Catalysed by alcohol dehydrogenase (cytochrome c): exaA.
Chloroacetaldehyde <=> Chloroacetic acid. Chloroacetaldehyde + NAD+ + H2O <=> Chloroacetic acid + NADH + H+ (R05286, EC 1.2.1.3). Catalysed by aldehyde dehydrogenase (NAD+): N296_5069.
Chloroacetic acid <=> Glycolate. Chloroacetic acid + H2O <=> Glycolate + Hydrochloric acid (R05287, EC 3.8.1.2, 3.8.1.3). Catalysed by 2-haloacid dehalogenase: dehII (N296_837); haloacetate dehalogenase: N296_2151.
4-Methylmuconolactone <=> 3-Methyl-cis,cis-hexadienedioate (R05300, EC 5.5.1.1). Catalysed by muconate cycloisomerase: catB.
trans-3-Chloro-2-propene-1-ol <=> trans-3-Chloroallyl aldehyde. trans-3-Chloro-2-propene-1-ol + NAD+ <=> trans-3-Chloroallyl aldehyde + NADH + H+ (R05233, EC 1.1.1.1). Catalysed by S-(hydroxymethyl)glutathione dehydrogenase / alcohol dehydrogenase: N296_3753; alcohol dehydrogenase, propanol-preferring: N296_5613.
trans-3-Chloroallyl aldehyde <=> trans-3-Chloroacrylic acid. trans-3-Chloroallyl aldehyde + H2O <=> trans-3-Chloroacrylic acid + 2 H+ (R05237, EC 1.2.1.3). Catalysed by aldehyde dehydrogenase (NAD+): N296_5069.
cis-3-Chloro-2-propene-1-ol <=> cis-3-Chloroallyl aldehyde. cis-3-Chloro-2-propene-1-ol + NAD+ <=> cis-3-Chloroallyl aldehyde + NADH + H+ (R05234, EC 1.1.1.1). Catalysed by S-(hydroxymethyl)glutathione dehydrogenase / alcohol dehydrogenase: N296_3753; alcohol dehydrogenase, propanol-preferring: N296_5613.
cis-3-Chloroallyl aldehyde <=> cis-3-Chloroacrylic acid. cis-3-Chloroallyl aldehyde + H2O <=> cis-3-Chloroacrylic acid + 2 H+ (R05238, EC 1.2.1.3). Catalysed by aldehyde dehydrogenase (NAD+): N296_5069.
Phenylacetaldehyde <=> Phenylacetic acid. Phenylacetaldehyde + NAD+ + H2O <=> Phenylacetic acid + NADH + H+ (R02536, EC 1.2.1.39). Catalysed by phenylacetaldehyde dehydrogenase: N296_4203.
Benzoylacetyl-CoA <=> Benzoyl-CoA. Benzoylacetyl-CoA + CoA <=> Benzoyl-CoA + Acetyl-CoA (R05506, EC 2.3.1.16). Catalysed by acetyl-CoA acyltransferase: N296_3044, fadA, N296_3577.
4-Chlorocatechol <=> 3-Chloro-cis,cis-muconate. 4-Chlorocatechol + Oxygen <=> 3-Chloro-cis,cis-muconate (R04258, EC 1.13.11.1). Catalysed by catechol 1,2-dioxygenase: catA.
cis-2-Chloro-4-carboxymethylenebut-2-en-1,4-olide <=> 2-Chloromaleylacetate. cis-2-Chloro-4-carboxymethylenebut-2-en-1,4-olide + H2O <=> 2-Chloromaleylacetate (R05511, EC 3.1.1.45). Catalysed by carboxymethylenebutenolidase: N296_2763.
trans-4-Carboxymethylenebut-2-en-4-olide <=> 2-Maleylacetate. trans-4-Carboxymethylenebut-2-en-4-olide + H2O <=> 2-Maleylacetate (R06838, EC 3.1.1.45). Catalysed by carboxymethylenebutenolidase: N296_2763.
2,5-Dichloro-carboxymethylenebut-2-en-4-olide <=> 2,5-Dichloro-4-oxohex-2-enedioate. 2,5-Dichloro-carboxymethylenebut-2-en-4-olide + H2O <=> 2,5-Dichloro-4-oxohex-2-enedioate (R06835, EC 3.1.1.45). Catalysed by carboxymethylenebutenolidase: N296_2763.
4-Hydroxyphenacyl alcohol <=> 4-Hydroxybenzoate. 4-Hydroxyphenacyl alcohol + Oxygen <=> 4-Hydroxybenzoate + Formate (R01305, EC 1.13.11.41). Catalysed by 2,4'-dihydroxyacetophenone dioxygenase: N296_4225.
1-Hydroxymethylnaphthalene <=> 1-Naphthaldehyde. 1-Hydroxymethylnaphthalene + NAD+ <=> 1-Naphthaldehyde + NADH + H+ (R06917, EC 1.1.1.1). Catalysed by S-(hydroxymethyl)glutathione dehydrogenase / alcohol dehydrogenase: N296_3753; alcohol dehydrogenase, propanol-preferring: N296_5613.
(2-Naphthyl)methanol <=> 2-Naphthaldehyde. (2-Naphthyl)methanol + NAD+ <=> 2-Naphthaldehyde + NADH + H+ (R06927, EC 1.1.1.1). Catalysed by S-(hydroxymethyl)glutathione dehydrogenase / alcohol dehydrogenase: N296_3753; alcohol dehydrogenase, propanol-preferring: N296_5613.
2-Phenylacetamide <=> Phenylacetic acid. 2-Phenylacetamide + H2O <=> Phenylacetic acid + Ammonia (R02540, EC 3.5.1.4). Catalysed by amidase: N296_208, amiE, N296_4295, N296_4484, N296_725.
alpha-Oxo-benzeneacetic acid <=> Benzaldehyde. alpha-Oxo-benzeneacetic acid <=> Benzaldehyde + CO2 (R01764, EC 4.1.1.7). Catalysed by benzoylformate decarboxylase: mdlC.
Thiobenzamide <=> Thiobenzamide S-oxide. Thiobenzamide + Oxygen + NADPH + H+ <=> Thiobenzamide S-oxide + NADP+ + H2O (R07836, EC 1.14.13.-). Catalysed by monooxygenase: ethA (N296_1246).
Thiobenzamide S-oxide <=> Thiobenzamide S,S-dioxide. Thiobenzamide S-oxide + NADPH + H+ + Oxygen <=> Thiobenzamide S,S-dioxide + NADP+ + H2O (R07837, EC 1.14.13.-). Catalysed by monooxygenase: ethA.
Benzamide <=> Benzoate. Benzamide + H2O <=> Benzoate + Ammonia (R05590, EC 3.5.1.4). Catalysed by amidase: N296_208, amiE, N296_4295, N296_4484, N296_725.
Trinitrotoluene <=> 4-Hydroxylamino-2,6-dinitrotoluene. Trinitrotoluene + 2 NADPH + 2 H+ <=> 4-Hydroxylamino-2,6-dinitrotoluene + 2 NADP+ + H2O (R08014, EC 1.-.-.-). Catalysed by N-ethylmaleimide reductase: N296_1374, morB (N296_3035).
Trinitrotoluene <=> 4-Hydroxylamino-2,6-dinitrotoluene. Trinitrotoluene + 2 NADH + 2 H+ <=> 4-Hydroxylamino-2,6-dinitrotoluene + 2 NAD+ + H2O (R08017, EC 1.-.-.-). Catalysed by N-ethylmaleimide reductase: N296_1374, morB.
Trinitrotoluene <=> 2-Hydroxylamino-4,6-dinitrotoluene. Trinitrotoluene + 2 NADH + 2 H+ <=> 2-Hydroxylamino-4,6-dinitrotoluene + 2 NAD+ + H2O (R08042, EC 1.-.-.-). Catalysed by N-ethylmaleimide reductase: N296_1374, morB.
Links (R)-(+)-Citronellal and Citronellate. (R)-(+)-Citronellal + NAD+ + H2O <=> Citronellate + NADH + H+ (R08087, EC 1.2.1.-). Catalysed by citronellol/citronellal dehydrogenase: N296_2990; citronellol/citronellal dehydrogenase: N296_2995.
Citronellate <=> Citronellyl-CoA. Citronellate + CoA + ATP <=> Citronellyl-CoA + AMP + Diphosphate (R08088, EC 6.2.1.-). Catalysed by citronellyl-CoA synthetase: N296_2996.
Citronellyl-CoA <=> Geranoyl-CoA. Citronellyl-CoA + Acceptor <=> Geranoyl-CoA + Reduced acceptor (R08089, EC 1.3.99.-). Catalysed by citronellyl-CoA dehydrogenase: N296_2992.
Links (S)-(-)-Citronellal and Citronellate. (S)-(-)-Citronellal + NAD+ + H2O <=> Citronellate + NADH + H+ (R08096, EC 1.2.1.-). Catalysed by citronellol/citronellal dehydrogenase: N296_2990; citronellol/citronellal dehydrogenase: N296_2995.
2-Fluorobenzoate <=> 2-Fluorocyclohexadiene-cis,cis-1,2-diol-1-carboxylate. 2-Fluorobenzoate + NADH + H+ + Oxygen <=> 2-Fluorocyclohexadiene-cis,cis-1,2-diol-1-carboxylate + NAD+ (R08100, EC 1.14.12.10). Catalysed by benzoate/toluate 1,2-dioxygenase subunit alpha: benA; benzoate/toluate 1,2-dioxygenase subunit beta: benB; benzoate/toluate 1,2-dioxygenase reductase component: N296_2587.
2-Fluorobenzoate <=> 6-Fluorocyclohexadiene-cis,cis-1,2-diol-1-carboxylate. 2-Fluorobenzoate + NADH + H+ + Oxygen <=> 6-Fluorocyclohexadiene-cis,cis-1,2-diol-1-carboxylate + NAD+ (R08101, EC 1.14.12.10). Catalysed by benzoate/toluate 1,2-dioxygenase subunit alpha: benA; benzoate/toluate 1,2-dioxygenase subunit beta: benB; benzoate/toluate 1,2-dioxygenase reductase component: N296_2587.
3-Fluorocatechol <=> 2-Fluoro-cis,cis-muconate. 3-Fluorocatechol + Oxygen <=> 2-Fluoro-cis,cis-muconate (R08114, EC 1.13.11.1). Catalysed by catechol 1,2-dioxygenase: catA.
5-Fluoromuconolactone <=> 2-Maleylacetate. 5-Fluoromuconolactone + H2O <=> 2-Maleylacetate + Hydrofluoric acid (R08120, EC 3.1.1.45). Catalysed by carboxymethylenebutenolidase: N296_2763.
4-Fluorocatechol <=> 3-Fluoro-cis,cis-muconate. 4-Fluorocatechol + Oxygen <=> 3-Fluoro-cis,cis-muconate (R08115, EC 1.13.11.1). Catalysed by catechol 1,2-dioxygenase: catA.
3-Fluoro-cis,cis-muconate <=> 4-Fluoromuconolactone (R08116, EC 5.5.1.1). Catalysed by muconate cycloisomerase: catB.
4-Fluoromuconolactone <=> 2-Maleylacetate. 4-Fluoromuconolactone + H2O <=> 2-Maleylacetate + Hydrofluoric acid (R08121, EC 3.1.1.45). Catalysed by carboxymethylenebutenolidase: N296_2763.
3-Fluorobenzoate <=> 3-Fluorocyclohexadiene-cis,cis-1,2-diol-1-carboxylate. 3-Fluorobenzoate + NADH + Oxygen + H+ <=> 3-Fluorocyclohexadiene-cis,cis-1,2-diol-1-carboxylate + NAD+ (R08108, EC 1.14.12.10). Catalysed by benzoate/toluate 1,2-dioxygenase subunit alpha: benA; benzoate/toluate 1,2-dioxygenase subunit beta: benB; benzoate/toluate 1,2-dioxygenase reductase component: N296_2587.
3-Fluorocyclohexadiene-cis,cis-1,2-diol-1-carboxylate <=> 3-Fluorocatechol. 3-Fluorocyclohexadiene-cis,cis-1,2-diol-1-carboxylate + NAD+ <=> 3-Fluorocatechol + NADH + CO2 + H+ (R08111, EC 1.3.1.25). Catalysed by dihydroxycyclohexadiene carboxylate dehydrogenase: N296_2586.
3-Fluorobenzoate <=> 5-Fluorocyclohexadiene-cis,cis-1,2-diol-1-carboxylate. 3-Fluorobenzoate + NADH + H+ + Oxygen <=> 5-Fluorocyclohexadiene-cis,cis-1,2-diol-1-carboxylate + NAD+ (R08109, EC 1.14.12.10). Catalysed by benzoate/toluate 1,2-dioxygenase subunit alpha: benA; benzoate/toluate 1,2-dioxygenase subunit beta: benB; benzoate/toluate 1,2-dioxygenase reductase component: N296_2587.
5-Fluorocyclohexadiene-cis,cis-1,2-diol-1-carboxylate <=> 4-Fluorocatechol. 5-Fluorocyclohexadiene-cis,cis-1,2-diol-1-carboxylate + NAD+ <=> 4-Fluorocatechol + NADH + CO2 + H+ (R08112, EC 1.3.1.25). Catalysed by dihydroxycyclohexadiene carboxylate dehydrogenase: N296_2586.
4-Fluorobenzoate <=> 4-Fluorocyclohexadiene-cis,cis-1,2-diol-1-carboxylate. 4-Fluorobenzoate + NADH + H+ + Oxygen <=> 4-Fluorocyclohexadiene-cis,cis-1,2-diol-1-carboxylate + NAD+ (R08110, EC 1.14.12.10). Catalysed by benzoate/toluate 1,2-dioxygenase subunit alpha: benA; benzoate/toluate 1,2-dioxygenase subunit beta: benB; benzoate/toluate 1,2-dioxygenase reductase component: N296_2587.
4-Fluorocyclohexadiene-cis,cis-1,2-diol-1-carboxylate <=> 4-Fluorocatechol. 4-Fluorocyclohexadiene-cis,cis-1,2-diol-1-carboxylate + NAD+ <=> 4-Fluorocatechol + NADH + CO2 + H+ (R08113, EC 1.3.1.25). Catalysed by dihydroxycyclohexadiene carboxylate dehydrogenase: N296_2586.
Tetrachlorocatechol <=> Tetrachloro-cis,cis-muconate. Tetrachlorocatechol + Oxygen <=> Tetrachloro-cis,cis-muconate (R09134, EC 1.13.11.1). Catalysed by catechol 1,2-dioxygenase: catA.
2,3,5-Trichlorodienelactone <=> 2,3,5-Trichloromaleylacetate. 2,3,5-Trichlorodienelactone + H2O <=> 2,3,5-Trichloromaleylacetate (R09136, EC 3.1.1.45). Catalysed by carboxymethylenebutenolidase: N296_2763.
3-Chloro-2-methyldienelactone <=> 3-Chloro-2-methylmaleylacetate. 3-Chloro-2-methyldienelactone + H2O <=> 3-Chloro-2-methylmaleylacetate (R09220, EC 3.1.1.45). Catalysed by carboxymethylenebutenolidase: N296_2763.
2-Chloro-5-methyl-cis-dienelactone <=> 2-Chloro-5-methylmaleylacetate. 2-Chloro-5-methyl-cis-dienelactone + H2O <=> 2-Chloro-5-methylmaleylacetate (R09222, EC 3.1.1.45). Catalysed by carboxymethylenebutenolidase: N296_2763.
Ethanol <=> Acetaldehyde. Ethanol + Ubiquinone <=> Acetaldehyde + Ubiquinol (R09479, EC 1.1.5.5). Catalysed by alcohol dehydrogenase (quinone), cytochrome c subunit: N296_2339.
(R)-Lactate <=> Methylglyoxal. (R)-Lactate <=> Methylglyoxal + H2O (R09796, EC 4.2.1.130). Catalysed by D-lactate dehydratase / protein deglycase: hchA (N296_1175).
Links beta-Citronellol and (R)-(+)-Citronellal. beta-Citronellol + NAD+ <=> (R)-(+)-Citronellal + NADH + H+ (R10125, EC 1.1.1.-). Catalysed by citronellol/citronellal dehydrogenase: N296_2990; citronellol/citronellal dehydrogenase: N296_2995.
Links (-)-Citronellol and (S)-(-)-Citronellal. (-)-Citronellol + NAD+ <=> (S)-(-)-Citronellal + NADH + H+ (R10126, EC 1.1.1.-). Catalysed by citronellol/citronellal dehydrogenase: N296_2990; citronellol/citronellal dehydrogenase: N296_2995.
Methanesulfonic acid <=> Sulfite. Methanesulfonic acid + Reduced FMN + Oxygen <=> FMN + Sulfite + H2O + Formaldehyde (R10206, EC 1.14.14.34, 1.14.14.5). Catalysed by FMN reductase: msuE (N296_2431), ssuE (N296_3569); alkanesulfonate monooxygenase: ssuD (N296_2430), N296_2677, N296_2679, ssuD (N296_3567).
3,24-Dioxocholest-4-en-26-oyl-CoA <=> 3-Oxochol-4-en-24-oyl-CoA. 3,24-Dioxocholest-4-en-26-oyl-CoA + CoA <=> 3-Oxochol-4-en-24-oyl-CoA + Propanoyl-CoA (R13467, EC 2.3.1.16). Catalysed by acetyl-CoA acyltransferase: N296_3044, fadA, N296_3577.
3,22-Dioxochol-4-en-24-oyl-CoA <=> 3-Oxopregnene-20-carboxyl-CoA. 3,22-Dioxochol-4-en-24-oyl-CoA + CoA <=> 3-Oxopregnene-20-carboxyl-CoA + Acetyl-CoA (R13471, EC 2.3.1.16). Catalysed by acetyl-CoA acyltransferase: N296_3044, fadA, N296_3577.
3-[(3aS,4S,5R,7aS)-5-Hydroxy-7a-methyl-1-oxooctahydro-1H-inden-4-yl]-3-oxopropanoyl-CoA <=> (3aS,4S,5R,7aS)-5-Hydroxy-7a-methyl-1-oxooctahydro-1H-indene-4-carboxyl-CoA + Acetyl-CoA. 3-[(3aS,4S,5R,7aS)-5-Hydroxy-7a-methyl-1-oxooctahydro-1H-inden-4-yl]-3-oxopropanoyl-CoA + CoA <=> (3aS,4S,5R,7aS)-5-Hydroxy-7a-methyl-1-oxooctahydro-1H-indene-4-carboxyl-CoA + Acetyl-CoA (R13479, EC 2.3.1.16). Catalysed by acetyl-CoA acyltransferase: N296_3044, fadA, N296_3577.
9-Carboxy-6-methyl-3,7-dioxononanoyl-CoA <=> 7-Carboxy-4-methyl-5-oxoheptanoyl-CoA. 9-Carboxy-6-methyl-3,7-dioxononanoyl-CoA + CoA <=> 7-Carboxy-4-methyl-5-oxoheptanoyl-CoA + Acetyl-CoA (R13483, EC 2.3.1.16). Catalysed by acetyl-CoA acyltransferase: N296_3044, fadA, N296_3577.
Guanidine <=> Carboxyguanidine. ATP + Guanidine + HCO3- <=> ADP + Orthophosphate + Carboxyguanidine (R13626, EC 6.3.4.26). Catalysed by urea/guanidine carboxylase: N296_507.

Other genes on the map
N296_1226: coA-transferase III family protein [K01796; EC 5.1.99.4]
fdx (N296_3934): ferredoxin, 2Fe-2S type, ISC system [K04755]
sfnG (N296_4083): dimethyl sulfone monooxygenase SfnG [K17228; EC 1.14.14.35]

This pathway is Microbial metabolism in diverse environments - Pseudomonas aeruginosa PAO1-VE2.
KEGG pathway paei01120

Modules complete in this genome
Pentose phosphate pathway, non-oxidative phase, fructose-6P => ribose-5P (M00007)
Entner-Doudoroff pathway, glucose-6P => glyceraldehyde-3P + pyruvate (M00008)
Assimilatory sulfate reduction, sulfate => H2S (M00176)
Denitrification, nitrate => nitrogen (M00529)
Homoprotocatechuate degradation, homoprotocatechuate => 2-oxohept-3-enedioate (M00533)
Assimilatory nitrate reduction, nitrate => ammonia (M00531)
Benzoate degradation, benzoate => catechol / methylbenzoate => methylcatechol (M00551)
Anthranilate degradation, anthranilate => catechol (M00637)
Catechol ortho-cleavage, catechol => 3-oxoadipate (M00568)
Phosphate acetyltransferase-acetate kinase pathway, acetyl-CoA => acetate (M00579)
Methylcitrate cycle (M00982)
